NAD metabolism in Enterococcus faecium UAA947
Subsystem of AGORA2 Enterococcus faecium UAA947, a genome-scale metabolic model of Enterococcus faecium UAA947, version 2.01. It holds 10 reactions and 8 genes.

- ATP + NAD+ → ADP + H+ + NADP+ in the cytosol. NAD Kinase (EC 2.7.1.23), encoded by U9E_RS14575.
- dTTP + NAD+ → dTDP + H+ + NADP+ in the cytosol. NAD kinase (dTTP) (EC 2.7.1.23), encoded by U9E_RS14575.
- Hydrogen peroxide + H+ + NADH → 2 H2O + NAD+ in the cytosol. NADH peroxidase, encoded by U9E_RS13205.
- phosphate + N-Ribosylnicotinamide ⇌ H+ + Nicotinamide + alpha-D-Ribose 1-phosphate in the cytosol. Purine-Nucleoside Phosphorylase (EC 2.4.2.-, 2.4.2.1), encoded by U9E_RS03940 or U9E_RS03945.
- H2O + Nicotinamide → Nicotinate + Ammonium in the cytosol. nicotinamidase (EC 3.5.1.19), encoded by U9E_RS12425.
- H+ + Nicotinate + 5-Phospho-alpha-D-ribose 1-diphosphate → Nicotinate D-ribonucleotide + Diphosphate in the cytosol. NAPRTase (EC 2.4.2.11), encoded by U9E_RS14240.
- ATP + H+ + Nicotinate D-ribonucleotide → Deamino-NAD+ + Diphosphate in the cytosol. Nicotinate-Nucleotide Adenylyltransferase (EC 2.7.7.1, 2.7.7.18), encoded by 1158541.3.1301_4.peg.
- ATP + Deamino-NAD+ + Ammonium → AMP + H+ + NAD+ + Diphosphate in the cytosol. NAD synthase (nh3) (EC 6.3.1.5, 6.3.5.1), encoded by 1158541.3.2481.peg.
- 5,6-Dimethylbenzimidazole + Nicotinate D-ribonucleotide → N1-(5-Phospho-alpha-D-ribosyl)-5,6-dimethylbenzimidazole + H+ + Nicotinate in the cytosol. Nicotinate-nucleotide dimethylbenzimidazole phosphoribosyltransferase (EC 2.4.2.21), no gene assigned.
- H+ + Nicotinate + alpha-D-Ribose 1-phosphate ⇌ Nicotinate D-ribonucleoside + phosphate in the cytosol. nucleotide phosphatase (EC 2.4.2.1), encoded by U9E_RS03945 or U9E_RS03940.

Genes: U9E_RS14575, 1158541.3.2481.peg, U9E_RS14240, U9E_RS12425, 1158541.3.1301_4.peg, U9E_RS03945, U9E_RS03940, U9E_RS13205